beta-Alanine metabolism - Chryseobacterium sp. 3008163
KEGG pathway chrs00410
Organism: Chryseobacterium sp. 3008163 (Prokaryotes > Bacteria > Bacteroidota > Chryseobacterium)
Genes are placed on KEGG's reference pathway by orthology. The organism may not use every step.
Only part of this genome's gene assignments is listed here.
Class: Metabolism > Metabolism of other amino acids

[Reactions]
beta-Alanine => Pantothenate. ATP + (R)-Pantoate + beta-Alanine <=> AMP + Diphosphate + Pantothenate (R02473, EC 6.3.2.1). Catalysed by pantoate--beta-alanine ligase: EAG08_15535.
L-Aspartate => beta-Alanine. L-Aspartate <=> beta-Alanine + CO2 (R00489, EC 4.1.1.11). Catalysed by aspartate 1-decarboxylase: EAG08_15205.
3-Aminopropanal => beta-Alanine. 3-Aminopropanal + NAD+ + H2O <=> beta-Alanine + NADH + H+ (R00904, EC 1.2.1.3). Catalysed by aldehyde dehydrogenase (NAD+): EAG08_19545.
4-Aminobutyraldehyde => 4-Aminobutanoate. 4-Aminobutyraldehyde + NAD+ + H2O <=> 4-Aminobutanoate + NADH + H+ (R02549, EC 1.2.1.3). Catalysed by aldehyde dehydrogenase (NAD+): EAG08_19545.
